Glyoxylate and dicarboxylate metabolism in Clostridioides difficile 630
Subsystem of 272563.120 (emmamglass/PATHGENN), a genome-scale metabolic model of Clostridioides difficile 630. It holds 9 reactions and 21 genes.
The model file names no subsystems; reactions are grouped by the subsystem or pathway that their identifiers have in BiGG, VMH, KEGG or MetaCyc, so a group may be only a fragment of its pathway.
Identifiers like cdf:CD630_16570 are KEGG genes, often of other species, which seem to stand in for this genome's matching genes.

reaction | equation | compartment | EC | gene rule | PMID
Aminomethyltransferase | NAD + Glycine + Tetrahydrofolate ⇌ NADH + CO2 + NH3 + 5-10-Methylenetetrahydrofolate | cytosol | 1.4.4.2, 1.8.1.4, 2.1.2.10 | cdf:CD630_16570 or cdf:CD630_00390 or cdf:CD630_16580 or dsl:Dacsa_3563 or cdf:CD630_07290 or cdf:CD630_07230 | -
(R)-Glycerate:NADP+ oxidoreductase | Glycerate + NADP ⇌ Tartronate semialdehyde + NADPH + H+ | cytosol | 1.1.1.60 | cdf:CD630_28130 | -
2-Hydroxy-3-Oxopropionate Reductase | NAD + Glycerate ⇌ NADH + H+ + Tartronate semialdehyde | cytosol | 1.1.1.60 | cdf:CD630_28130 | -
Oxalate Decarboxylase | Oxalate + H+ → CO2 + Formate | cytosol | 4.1.1.2 | bbar:RHAL1_03023 | -
Nad+ Oxidoreductase | NAD + Formate → NADH + CO2 | cytosol | 1.17.1.9, 1.2.1.2 | dca:Desca_1018 or tos:Theos_1375 or laqu:R2C4_16760 or sso:SSO1029 or sth:STH3295 or colw:A3Q33_18170 | -
Phosphoglycolate Phosphatase, Glyoxysomal | 2-Phosphoglycolate + H2O → Phosphate + Glycolate | cytosol | 3.1.3.18 | cdf:CD630_25730 or lwi:UE46_00685 or cdf:CD630_36050 | -
(S)-2-Hydroxy-Acid Oxidase | Glycolate + O2 → H2O2 + Glyoxalate | cytosol | 1.1.3.15 | cdf:CD630_11730 or bts:Btus_1991 | -
2-Keto-4-Hydroxyglutaric Aldolase | 4-Hydroxy-2-oxoglutarate ⇌ Pyruvate + Glyoxalate | cytosol | 4.1.3.16, 4.1.3.42 | cdf:CD630_36260 | -
CAT | 2 H2O2 → 2 H2O + O2 | cytosol | 1.11.1.21, 1.11.1.6 | rsa:RSal33209_0845 | -